YL44 (AGStecher/OMM12-Resource): formaldehyde assimilation III (dihydroxyacetone cycle)
Organism: Akkermansia muciniphila
25 reactions and 5 genes.

- H2O + D-fructose-1,6-bisphosphate => Phosphate + D-fructose-6-phosphate in the cytosol. D-Fructose-1,6-bisphosphate 1-phosphohydrolase (EC 3.1.3.11), no gene assigned.
- D-fructose-6-phosphate + Glyceraldehyde3-phosphate <=> D-Xylulose5-phosphate + D-Erythrose4-phosphate in the cytosol. D-Fructose 6-phosphate:D-glyceraldehyde-3-phosphate glycolaldehyde transferase (EC 2.2.1.1), encoded by QQR32661_1.
- Formaldehyde + D-Xylulose5-phosphate => Glycerone + Glyceraldehyde3-phosphate in the cytosol. D-Xylulose-5-phosphate:formaldehyde glycolaldehydetransferase (EC 2.2.1.3), encoded by QQR32661_1.
- Glyceraldehyde3-phosphate <=> Glycerone-phosphate in the cytosol. D-glyceraldehyde-3-phosphate aldose-ketose-isomerase (EC 5.3.1.1), encoded by QQR32689_1.
- D-fructose-1,6-bisphosphate <=> Glycerone-phosphate + Glyceraldehyde3-phosphate in the cytosol. D-fructose-1,6-bisphosphate D-glyceraldehyde-3-phosphate-lyase (glycerone-phosphate-forming) (EC 4.1.2.13, 4.1.2.7), encoded by QQR32847_1.
- Sedoheptulose 1,7-bisphosphate <=> Glycerone-phosphate + D-Erythrose4-phosphate in the cytosol. Sedoheptulose 1,7-bisphosphate D-glyceraldehyde-3-phosphate-lyase (EC 4.1.2.13, 4.1.2.7), encoded by QQR32847_1.
- D-fructose-1-phosphate <=> Glycerone-phosphate + D-Glyceraldehyde in the cytosol. D-Fructose 1-phosphate D-glyceraldehyde-3-phosphate-lyase (EC 4.1.2.13, 4.1.2.7), encoded by QQR32847_1.
- 1,6-di-O-phosphonato-beta-D-fructofuranose <=> Glycerone-phosphate + Glyceraldehyde3-phosphate in the cytosol. beta-D-fructose-1,6-bisphosphate D-glyceraldehyde-3-phosphate-lyase (glycerone-phosphate-forming) (EC 4.1.2.13, 4.1.2.7), encoded by QQR32847_1.
- Phosphate + NAD + Glyceraldehyde3-phosphate <=> H+ + NADH + 1,3-Bisphospho-D-glycerate in the cytosol. D-Glyceraldehyde-3-phosphate:NAD+ oxidoreductase(phosphorylating) (EC 1.2.1.12), encoded by QQR33507_1.
- ATP + 3-Phosphoglycerate <=> ADP + 1,3-Bisphospho-D-glycerate in the cytosol. ATP:3-phospho-D-glycerate 1-phosphotransferase (EC 2.7.2.3), encoded by QQR33508_1.
- Glyceraldehyde3-phosphate + Sedoheptulose7-phosphate <=> ribose-5-phosphate + D-Xylulose5-phosphate in the cytosol. Sedoheptulose-7-phosphate:D-glyceraldehyde-3-phosphate glycolaldehyde transferase (EC 2.2.1.1), encoded by QQR32661_1.
- ribose-5-phosphate <=> D-Ribulose5-phosphate in the cytosol. D-ribose-5-phosphate aldose-ketose-isomerase (EC 5.3.1.6), no gene assigned.
- D-Ribulose5-phosphate <=> D-Xylulose5-phosphate in the cytosol. D-Ribulose-5-phosphate 3-epimerase (EC 5.1.3.1), no gene assigned.
- TPP + D-Xylulose5-phosphate <=> Glyceraldehyde3-phosphate + 2-(1,2-Dihydroxyethyl)-TPP in the cytosol. D-xylulose-5-phosphate:thiamin diphosphate glycolaldehydetransferase (EC 2.2.1.1), encoded by QQR32661_1.
- Glyceraldehyde3-phosphate + Sedoheptulose7-phosphate <=> D-Xylulose5-phosphate + alpha-D-Ribose 5-phosphate in the cytosol. Sedoheptulose-7-phosphate:D-glyceraldehyde-3-phosphate glycolaldehyde transferase (EC 2.2.1.1), encoded by QQR32661_1.
- Glyceraldehyde3-phosphate + 6-O-phosphonato-beta-D-fructofuranose <=> D-Xylulose5-phosphate + D-Erythrose4-phosphate in the cytosol. beta-D-Fructose 6-phosphate:D-glyceraldehyde-3-phosphate glycolaldehyde transferase (EC 2.2.1.1), encoded by QQR32661_1.
- alpha-D-Ribose 5-phosphate <=> D-Ribulose5-phosphate in the cytosol. D-ribose-5-phosphate aldose-ketose-isomerase (EC 5.3.1.6), no gene assigned.
- Aminofructose 6-phosphate + alpha-D-Ribose 5-phosphate <=> Sedoheptulose7-phosphate + Iminoerythrose 4-phosphate in the cytosol. sedoheptulose-7-phosphate:D-glyceraldehyde-3-phosphate glycolaldehydetransferase (EC 2.2.1.1), encoded by QQR32661_1.
- ribose-5-phosphate + Aminofructose 6-phosphate <=> Sedoheptulose7-phosphate + Iminoerythrose 4-phosphate in the cytosol. sedoheptulose-7-phosphate:D-glyceraldehyde-3-phosphate glycolaldehydetransferase (EC 2.2.1.1), encoded by QQR32661_1.
- TPP + Sedoheptulose7-phosphate <=> ribose-5-phosphate + 2-(1,2-Dihydroxyethyl)-TPP in the cytosol. D-Sedoheptulose-7-phosphate:thiamin diphosphate glycolaldehydetransferase (EC 2.2.1.1), encoded by QQR32661_1.
- Formaldehyde + 2-(1,2-Dihydroxyethyl)-TPP => TPP + Glycerone in the cytosol. alpha,beta-Dihydroxyethyl-TPP:formaldehyde glycolaldehydetransferase (EC 2.2.1.3), encoded by QQR32661_1.
- TPP + Sedoheptulose7-phosphate <=> 2-(1,2-Dihydroxyethyl)-TPP + alpha-D-Ribose 5-phosphate in the cytosol. D-Sedoheptulose-7-phosphate:thiamin diphosphate glycolaldehydetransferase (EC 2.2.1.1), encoded by QQR32661_1.
- H2O + 1,6-di-O-phosphonato-beta-D-fructofuranose => Phosphate + 6-O-phosphonato-beta-D-fructofuranose in the cytosol. beta-D-Fructose 1,6-bisphosphate 1-phosphohydrolase (EC 3.1.3.11), no gene assigned.
- H2O + 1,6-di-O-phosphonato-beta-D-fructofuranose => Phosphate + D-fructose-6-phosphate in the cytosol. Fructose-bisphosphatase (EC 3.1.3.11), no gene assigned.
- L-ribulose-5-phosphate <=> L-Xylulose 5-phosphate in the cytosol. Ribulose Phosphate 3 Epimerase (EC 5.1.3.1), no gene assigned.

Genes: QQR32689_1, QQR33507_1, QQR32661_1, QQR32847_1, QQR33508_1